One subsystem of BPE_RA8 (Devlin-Moyer/macaw), a genome-scale metabolic model of an organism or community that the file does not name: 4 reactions and 4 genes.

1. 2,3,4-saturated fatty acyl-CoA ligase;Long-chain-fatty-acid--CoA ligase ACSBG2;long-chain acyl-CoA synthetase;short chain acyl-CoA synthetase;Long-chain-fatty-acid--CoA ligase 6;fatty acid-CoA ligase;fatty acid:CoA ligase (AMP-forming);fatty acyl-CoA synthetase;Long-chain-fatty-acid--CoA ligase ACSBG1;Long-chain-fatty-acid--CoA ligase 5;Long-chain-fatty-acid--CoA ligase 4;Long-chain-fatty-acid--CoA ligase 3, EC 6.2.1.3
   ATP + CoA + CPD66-39 => AMP + diphosphate + Saturated-Fatty-Acyl-CoA  (system)
   Genes: BP1099 or BP2811

2. acyl-CoA oxidase;acyl-coenzyme A oxidase;fatty-acyl coenzyme A oxidase;fatty acyl-CoA oxidase;acyl coA oxidase;branched chain fatty acyl-CoA oxidase, EC 1.3.3.6
   oxygen + Saturated-Fatty-Acyl-CoA => hydrogen peroxide + trans-2,3-dehydroacyl-CoA  (system)
   Genes: BP1537

3. (3S)-3-hydroxyacyl-CoA hydro-lyase;Enoyl-CoA hydratase, mitochondrial;enoyl-CoA hydratase;2-enoyl-CoA hydratase, EC 4.2.1.17
   trans-2,3-dehydroacyl-CoA + H2O => (3S)-3-hydroxyacyl-CoA  (system)
   Genes: BP0669

4. 3-hydroxyacyl-CoA dehydrogenase;(S)-3-hydroxyacyl-CoA:NAD+ oxidoreductase;3-hydroxyacyl-CoA dehydrogenase type-2;3S-hydroxyacyl-CoA dehydrogenase;Hydroxyacyl-coenzyme A dehydrogenase, mitochondrial, EC 1.1.1.35
   (3S)-3-hydroxyacyl-CoA + NAD+ => 3-KETOACYL-COA + NADH + H+  (system)
   Genes: BP0669

Subsystem: fatty acid beta-oxidation II (peroxisome)